ppGpp biosynthesis in an organism or community that the file does not name
Subsystem of output_orthofinder_from_ec042 (PaulineGHG/aucomana), a genome-scale metabolic model of an organism or community that the file does not name. It holds 5 reactions and 3 genes.

1. GTP pyrophosphokinase (GDPPYPHOSKIN-RXN)
   ATP + GDP → AMP + ppGpp + H+  (cytosol)
   Genes: ECIAI1_2892

2. guanosine-3',5'-bis(diphosphate) 3'-pyrophosphohydrolase (PPGPPSYN-RXN)
   ppGpp + H2O → diphosphate + GDP  (cytosol)
   Genes: ECIAI1_3822

3. GTP pyrophosphokinase (GTPPYPHOSKIN-RXN)
   ATP + GTP → pppGpp + AMP + H+  (cytosol)
   Genes: ECIAI1_2892

4. guanosine-5'-triphosphate,3'-diphosphate pyrophosphatase (PPPGPPHYDRO-RXN)
   H2O + pppGpp → ppGpp + H+ + phosphate  (cytosol)
   Genes: ECIAI1_3965

5. guanosine-3',5'-bis(diphosphate) 3'-pyrophosphohydrolase (RXN0-6427)
   pppGpp + H2O → GTP + diphosphate  (cytosol)
   Genes: ECIAI1_3822